One subsystem of Path2Models BMID000000142328, a genome-scale metabolic model of Neisseria meningitidis serogroup B (strain alpha710): 4 reactions and 7 genes.
The model assigns no subsystems; reactions are grouped by the KEGG pathway of their KEGG reaction, so a group may be only a fragment of its pathway. Arrows are two-way because the pipeline did not curate directions.

1. dTDP-6-deoxy-L-talose:NADP+ 4-oxidoreductase, EC 1.1.1.133, 1.1.1.134
   H(+) + dTDP-4-dehydro-6-deoxy-L-mannose(2-) + NADPH ⇌ NADP(+) + dTDP-6-deoxy-beta-L-mannose  (intracellular)
   Genes: NMBB_0853

2. dTDP-4-dehydro-6-deoxy-D-glucose 3,5-epimerase, EC 5.1.3.13
   dTDP-4-dehydro-6-deoxy-L-mannose(2-) ⇌ dTDP-4-dehydro-6-deoxy-alpha-D-glucose  (intracellular)
   Genes: NMBB_0067 or NMBB_0085

3. dTDPglucose 4,6-hydro-lyase, EC 4.2.1.46
   H2O + dTDP-4-dehydro-6-deoxy-alpha-D-glucose ⇌ dTDP-alpha-D-glucose  (intracellular)
   Genes: NMBB_0069 or NMBB_0083

4. dTTP:alpha-D-glucose-1-phosphate thymidylyltransferase, EC 2.7.7.24, 2.7.7.33
   H(+) + diphosphate(3-) + dTDP-alpha-D-glucose ⇌ H(+) + dTTP(3-) + alpha-D-glucose 1-phosphate(2-)  (intracellular)
   Genes: NMBB_0068 or NMBB_0084

Genes: NMBB_0853, NMBB_0067, NMBB_0085, NMBB_0069, NMBB_0083, NMBB_0068, NMBB_0084

Subsystem: Polyketide sugar unit biosynthesis